One subsystem of Streptococcus pneumoniae R6 (ModelSEED/ProjectNotebooks), a genome-scale metabolic model of Streptococcus pneumoniae R6: 8 reactions and 5 genes.
The model file names no subsystems; reactions are grouped by the subsystem or pathway that their identifiers have in BiGG, VMH, KEGG or MetaCyc, so a group may be only a fragment of its pathway.

1. GTP 7,8-8,9-dihydrolase (pyrophosphate-forming), EC 3.5.4.25
   GTP + 3 H2O -> H+ + 2,5-Diamino-6-(5'-phosphoribosylamino)-4-pyrimidineone + PPi + Formate  (cytosol)
   Genes: peg_162

2. 2,5-Diamino-6-hydroxy-4-(5-phosphoribosylamino)-pyrimidine, EC 3.5.4.26
   H+ + H2O + 2,5-Diamino-6-(5'-phosphoribosylamino)-4-pyrimidineone -> 5-Amino-6--5-phosphoribosylaminouracil + NH3  (cytosol)
   Genes: peg_164

3. 5-amino-6-(5-phosphoribitylamino)uracil:NADP+ 1'-oxidoreductase, EC 1.1.1.193
   5-Amino-6--5-phosphoribitylaminouracil + NADP <-> H+ + 5-Amino-6--5-phosphoribosylaminouracil + NADPH  (cytosol)
   Genes: peg_164

4. 3,4-Dihydroxy-2-butanone 4-phosphate synthase, EC 4.1.99.12
   D-Ribulose5-phosphate -> H+ + 3-4-dihydroxy-2-butanone4-phosphate + Formate  (cytosol)
   Genes: peg_162

5. 6,7-Dimethyl-8-(1-D-ribityl)lumazine:6,7-dimethyl-8-(1-D-ribityl), EC 2.5.1.78
   3-4-dihydroxy-2-butanone4-phosphate + 4--1-D-Ribitylamino-5-aminouracil <-> H+ + 2 H2O + Phosphate + 6-7-Dimethyl-8--1-D-ribityllumazine  (cytosol)
   Genes: peg_161

6. 6,7-Dimethyl-8-(1-D-ribityl)lumazine:6,7-dimethyl-8-(1-D-ribityl), EC 2.5.1.9
   2 6-7-Dimethyl-8--1-D-ribityllumazine -> 4--1-D-Ribitylamino-5-aminouracil + Riboflavin  (cytosol)
   Genes: peg_163

7. ATP:riboflavin 5'-phosphotransferase, EC 2.7.1.26
   ATP + Riboflavin <-> FMN + ADP  (cytosol)
   Genes: peg_1017

8. ATP:FMN adenylyltransferase, EC 2.7.7.2
   ATP + FMN -> FAD + PPi  (cytosol)
   Genes: peg_1017

Genes: peg_162, peg_1017, peg_161, peg_164, peg_163

Subsystem: Riboflavin metabolism